Pantothenate and CoA biosynthesis in Escherichia coli (strain 55989 / EAEC)
Subsystem of Path2Models BMID000000140968, a genome-scale metabolic model of Escherichia coli (strain 55989 / EAEC). It holds 22 reactions and 47 genes.
The model assigns no subsystems; reactions are grouped by the KEGG pathway of their KEGG reaction, so a group may be only a fragment of its pathway. Arrows are two-way because the pipeline did not curate directions.

- H(+) + 2 pyruvate <=> CO(2) + 2-acetyllactate in the intracellular. pyruvate:pyruvate acetaldehydetransferase (decarboxylating) (EC 2.2.1.6, 4.1.3.18), encoded by EC55989_0074 or EC55989_0075 or EC55989_4138 or EC55989_4139 or EC55989_4240 or EC55989_4241 or MetaCyc_GJOM_78_MONOMER or MetaCyc_GJOM_79_MONOMER or MetaCyc_GJOM_4205_MONOMER or MetaCyc_GJOM_4206_MONOMER or MetaCyc_GJOM_4309_MONOMER or MetaCyc_GJOM_4310_MONOMER. KEGG R00006, R00226.
- H(+) + 2-acetyllactate + NADPH <=> NADP(+) + 2,3-dihydroxy-3-methylbutanoate in the intracellular. 2,3-Dihydroxy-3-methylbutanoate:NADP+ oxidoreductase (isomerizing) (EC 1.1.1.86), encoded by EC55989_4246 or MetaCyc_GJOM_4315_MONOMER. KEGG R03051, R04439.
- 2,3-dihydroxy-3-methylbutanoate <=> H2O + 3-methyl-2-oxobutanoate in the intracellular. 2,3-Dihydroxy-3-methylbutanoate hydro-lyase (EC 4.2.1.9), encoded by EC55989_4243 or MetaCyc_GJOM_4312_MONOMER. KEGG R01209, R04441.
- 3-methyl-2-oxobutanoate + L-glutamate <=> L-valine zwitterion + 2-oxoglutarate in the intracellular. L-Valine:2-oxoglutarate aminotransferase (EC 2.6.1.42, 2.6.1.6), encoded by EC55989_4242 or EC55989_2534 or EC55989_4029 or MetaCyc_GJOM_4311_MONOMER. KEGG R01214.
- (6R)-5,10-methylenetetrahydrofolate + H2O + 3-methyl-2-oxobutanoate <=> (6S)-5,6,7,8-tetrahydrofolate + 2-dehydropantoate in the intracellular. 5,10-Methylenetetrahydrofolate:3-methyl-2-oxobutanoate hydroxymethyltransferase (EC 2.1.2.11), encoded by EC55989_0128 or MetaCyc_GJOM_132_MONOMER. KEGG R01226.
- H(+) + NADPH + 2-dehydropantoate <=> NADP(+) + (R)-pantoate in the intracellular. (R)-Pantoate:NADP+ 2-oxidoreductase (EC 1.1.1.169), encoded by EC55989_0436 or MetaCyc_GJOM_439_MONOMER. KEGG R02472.
- H(+) + diphosphate(3-) + AMP + (R)-pantothenate <=> beta-alanine zwitterion + ATP + (R)-pantoate in the intracellular. (R)-Pantoate:beta-alanine ligase (AMP-forming) (EC 6.3.2.1), encoded by EC55989_0127 or MetaCyc_GJOM_131_MONOMER. KEGG R02473.
- H(+) + L-aspartate(1-) <=> CO(2) + beta-alanine zwitterion in the intracellular. L-aspartate 1-carboxy-lyase (beta-alanine-forming) (EC 4.1.1.11, 4.1.1.15), encoded by EC55989_1625 or EC55989_3962 or EC55989_0125 or MetaCyc_GJOM_129_MONOMER. KEGG R00489.
- H2O + (R)-pantothenate <=> beta-alanine zwitterion + (R)-pantoate in the intracellular. Pantothenate amidohydrolase (EC 3.5.1.22), encoded by EC55989_0127. KEGG R02474.
- H(+) + N-[(R)-4-phosphonatopantothenoyl]-L-cysteinate <=> CO(2) + D-pantetheine 4'-phosphate in the intracellular. N-[(R)-4'-Phosphopantothenoyl]-L-cysteine carboxy-lyase (EC 4.1.1.36), encoded by EC55989_4104 or MetaCyc_GJOM_4172_MONOMER. KEGG R03269.
- H2O + holo-[acyl-carrier protein] <=> apo-[acyl-carrier protein] + D-pantetheine 4'-phosphate in the intracellular. [Acyl-carrier-protein] 4'-pantetheine-phosphohydrolase (EC 3.1.4.14), encoded by EC55989_0413 or MetaCyc_GJOM_417_MONOMER or MetaCyc_GJOM_1577_MONOMER. KEGG R01623.
- CoA + apo-[acyl-carrier protein] <=> adenosine 3',5'-bisphosphate + holo-[acyl-carrier protein] in the intracellular. CoA:apo-[acyl-carrier-protein] pantetheinephosphotransferase (EC 2.7.8.-, 2.7.8.7), encoded by EC55989_2851 or EC55989_3883 or MetaCyc_GJOM_2909_MONOMER or MetaCyc_GJOM_3957_MONOMER. KEGG R01625.
- H(+) + D-pantetheine 4'-phosphate + ADP <=> pantetheine + ATP in the intracellular. ATP:pantothenate 4'-phosphotransferase (EC 2.7.1.33, 2.7.1.34), encoded by EC55989_4460. KEGG R02971.
- H(+) + ATP + D-pantetheine 4'-phosphate <=> diphosphate(3-) + 3'-dephospho-CoA(2-) in the intracellular. ATP:pantetheine-4'-phosphate adenylyltransferase (EC 2.7.7.3), encoded by EC55989_4098 or MetaCyc_GJOM_4167_MONOMER. KEGG R03035.
- H(+) + CoA + ADP <=> ATP + 3'-dephospho-CoA(2-) in the intracellular. ATP:dephospho-CoA 3'-phosphotransferase (EC 2.7.1.24), encoded by EC55989_0097 or MetaCyc_GJOM_101_MONOMER. KEGG R00130.
- H2O + 3'-dephospho-CoA(2-) <=> 2 H(+) + AMP + D-pantetheine 4'-phosphate in the intracellular. Dephospho-CoA nucleotidohydrolase (EC 3.6.1.9), encoded by EC55989_4098. KEGG R03036.
- H(+) + diphosphate(3-) + AMP + N-[(R)-4-phosphonatopantothenoyl]-L-cysteinate <=> ATP + (R)-4'-phosphopantothenate + L-cysteine zwitterion in the intracellular. (R)-4'-Phosphopantothenate:L-cysteine ligase (EC 6.3.2.5), encoded by EC55989_4104. KEGG R04230.
- (R)-4'-phosphopantothenate + L-cysteine zwitterion + CTP(3-) <=> H(+) + diphosphate(3-) + CMP + N-[(R)-4-phosphonatopantothenoyl]-L-cysteinate in the intracellular. (R)-4'-Phosphopantothenate:L-cysteine ligase (EC 6.3.2.5), encoded by EC55989_4104 or MetaCyc_GJOM_4172_MONOMER. KEGG R04231.
- H(+) + N-[(R)-4-phosphonatopantothenoyl]-L-cysteinate + ADP <=> ATP + N-[(R)-pantothenoyl]-L-cysteinate in the intracellular. ATP:pantothenate 4'-phosphotransferase (EC 2.7.1.33), encoded by EC55989_4460. KEGG R04391.
- H(+) + (R)-4'-phosphopantothenate + ADP <=> ATP + (R)-pantothenate in the intracellular. ATP:pantothenate 4'-phosphotransferase (EC 2.7.1.33), encoded by EC55989_4460 or MetaCyc_GJOM_4531_MONOMER. KEGG R03018.
- H(+) + NADH(2-) + uracil <=> 5,6-dihydrouracil + NAD(+) in the intracellular. 5,6-Dihydrouracil:NAD+ oxidoreductase (EC 1.3.1.1), encoded by MetaCyc_GJOM_2448_MONOMER. KEGG R00977.
- H2O + 5,6-dihydrouracil <=> H(+) + N-carbamoyl-beta-alaninate in the intracellular. 5,6-Dihydrouracil amidohydrolase (EC 3.5.2.2), encoded by EC55989_3160. KEGG R02269.